One subsystem of KBase model GCF_000970305.1, a genome-scale metabolic model of Methanosarcina barkeri 3: 11 reactions and 10 genes.
The model file names no subsystems; reactions are grouped by the subsystem or pathway that their identifiers have in BiGG, VMH, KEGG or MetaCyc, so a group may be only a fragment of its pathway.

- 2-Oxoglutarate + L-histidinol-phosphate <=> L-Glutamate + imidazole acetol-phosphate in the cytosol. 5-Amino-2-oxopentanoate:2-oxoglutarate aminotransferase (EC 2.6.1.9), encoded by hisC. KEGG R03243.
- ATP + PRPP => PPi + H+ + Phosphoribosyl-ATP in the cytosol. 1-(5-phospho-D-ribosyl)-ATP:diphosphate phospho-alpha-D-ribosyl-transferase (EC 2.4.2.17), encoded by hisG. KEGG R01071.
- H2O + Phosphoribosyl-ATP => PPi + 2 H+ + Phosphoribosyl-AMP in the cytosol. Phosphoribosyl-ATP pyrophosphohydrolase (EC 3.6.1.31), encoded by hisI and hisE. KEGG R04035.
- H2O + Phosphoribosyl-AMP <=> phosphoribosylformiminoaicar-phosphate in the cytosol. 1-(5-phospho-D-ribosyl)-AMP 1,6-hydrolase (EC 3.5.4.19), encoded by hisI and hisE. KEGG R04037.
- H+ + phosphoribosylformiminoaicar-phosphate <=> phosphoribulosylformimino-AICAR-phosphate in the cytosol. N-(5'-Phospho-D-ribosylformimino)-5-amino-1- (5''-phospho-D-ribosyl)-4-imidazolecarboxamide ketol-isomerase (EC 5.3.1.16), encoded by hisA. KEGG R04640.
- L-Glutamine + phosphoribulosylformimino-AICAR-phosphate => L-Glutamate + 2 H+ + D-erythro-imidazol-glycerol-phosphate + AICAR in the cytosol. Imidazole-glycerol-3-phosphate synthase (EC 2.4.2.-, 4.1.3.-, 4.3.2.10), encoded by hisF and hisH. KEGG R04558.
- D-erythro-imidazol-glycerol-phosphate => H2O + imidazole acetol-phosphate in the cytosol. D-erythro-1-(Imidazol-4-yl)glycerol 3-phosphate hydro-lyase (EC 4.2.1.19), encoded by hisB. KEGG R03457.
- H2O + NAD + Imidazole acetaldehyde => NADH + 2 H+ + 4-Imidazoleacetate in the cytosol. Imidazole acetaldehyde:NAD+ oxidoreductase (EC 1.2.1.3), encoded by MSBR3_RS06095. KEGG R04065.
- H2O + L-histidinol-phosphate => Phosphate + L-Histidinol in the cytosol. L-Histidinol-phosphate phosphohydrolase (EC 3.1.3.15), no gene assigned. KEGG R03013.
- NAD + L-Histidinol <=> NADH + H+ + L-Histidinal in the cytosol. L-Histidinol:NAD+ oxidoreductase (EC 1.1.1.23), encoded by hisD. KEGG R03012.
- H2O + NAD + L-Histidinal => NADH + 2 H+ + L-Histidine in the cytosol. L-Histidinal:NAD+ oxidoreductase (EC 1.1.1.23), encoded by hisD. KEGG R01163.

Subsystem: Histidine metabolism